Path2Models BMID000000142637: Citrate cycle (TCA cycle)
Organism: Streptomyces sp. PAMC26508
25 reactions and 46 genes.
The model assigns no subsystems; reactions are grouped by the KEGG pathway of their KEGG reaction, so a group may be only a fragment of its pathway. Arrows are two-way because the pipeline did not curate directions.

reaction | equation | compartment | EC | gene rule | PMID
oxalosuccinate carboxy-lyase (2-oxoglutarate-forming) | H(+) + oxalatosuccinate(3-) <=> CO(2) + 2-oxoglutarate | intracellular | 1.1.1.41, 1.1.1.42, 4.1.1.- | F750_5906 | -
2-oxoglutarate:ferredoxin oxidoreductase (decarboxylating) | 2 H(+) + CO(2) + 2 reduced ferredoxin + succinyl-CoA(5-) <=> CoA + 2 oxidized ferredoxin + 2-oxoglutarate | intracellular | 1.2.7.3 | F750_4210 or F750_4211 or F750_2038 or F750_2039 or F750_2040 or F750_4464 or F750_4808 or F750_6601 | -
R00621 | 2 H(+) + 2-oxoglutarate + Thiamine diphosphate <=> CO(2) + 3-Carboxy-1-hydroxypropyl-ThPP | intracellular | 1.2.4.2 | F750_4808 or F750_2038 or F750_2039 or F750_2040 or F750_4210 or F750_4211 or F750_4464 or F750_6601 | -
R03316 | [Dihydrolipoyllysine-residue succinyltransferase] S-succinyldihydrolipoyllysine + Thiamine diphosphate <=> 3-Carboxy-1-hydroxypropyl-ThPP + Enzyme N6-(lipoyl)lysine | intracellular | 1.2.4.2 | F750_4808 or F750_2038 or F750_2039 or F750_2040 or F750_4210 or F750_4211 or F750_4464 or F750_6601 | -
R03270 | H(+) + [Dihydrolipoyllysine-residue acetyltransferase] S-acetyldihydrolipoyllysine + Thiamine diphosphate <=> 2-Hydroxyethyl-ThPP + Enzyme N6-(lipoyl)lysine | intracellular | 1.2.4.1 | F750_0079 or F750_0080 or F750_2042 or F750_2239 or F750_3505 or F750_3506 or F750_3520 or F750_3521 or F750_0081 or F750_2038 or F750_3504 or F750_3519 or F750_4464 or F750_6601 | -
pyruvate:thiamin diphosphate acetaldehydetransferase (decarboxylating) | H(+) + H(+) + pyruvate + Thiamine diphosphate <=> CO(2) + 2-Hydroxyethyl-ThPP | intracellular | 1.2.4.1, 2.2.1.6, 4.1.1.1 | F750_0079 or F750_0080 or F750_2042 or F750_2239 or F750_3505 or F750_3506 or F750_3520 or F750_3521 or F750_2576 or F750_5008 or F750_5009 or F750_7004 or F750_0081 or F750_2038 or F750_3504 or F750_3519 or F750_4464 or F750_6601 | -
GTP:oxaloacetate carboxy-lyase (adding GTP;phosphoenolpyruvate-forming) | H(+) + oxaloacetate + GTP <=> CO(2) + GDP(2-) + phosphoenolpyruvate | intracellular | 4.1.1.32 | F750_4521 or F750_2970 | -
ITP:oxaloacetate carboxy-lyase (adding ITP; phosphoenolpyruvate-forming) | H(+) + CO(2) + phosphoenolpyruvate + IDP <=> ITP(3-) + oxaloacetate | intracellular | 4.1.1.32, 4.1.1.49 | F750_4521 or F750_2970 | -
Succinate:CoA ligase (IDP-forming) | H(+) + phosphate + IDP + succinyl-CoA(5-) <=> CoA + succinate(2-) + ITP(3-) | intracellular | 6.2.1.4 | F750_4376 or F750_4377 | -
Succinate:CoA ligase (ADP-forming) | ADP + phosphate + succinyl-CoA(5-) <=> CoA + succinate(2-) + ATP | intracellular | 6.2.1.4, 6.2.1.5 | F750_4376 or F750_4377 | -
Succinate:CoA ligase (GDP-forming) | H(+) + CoA + succinate(2-) + GTP <=> GDP(2-) + phosphate + succinyl-CoA(5-) | intracellular | 6.2.1.4 | F750_4376 or F750_4377 | -
succinyl-CoA:enzyme N6-(dihydrolipoyl)lysine S-succinyltransferase | dihydrolipoylprotein + succinyl-CoA(5-) <=> CoA + [Dihydrolipoyllysine-residue succinyltransferase] S-succinyldihydrolipoyllysine | intracellular | 2.3.1.61 | F750_2039 or F750_2040 or F750_2038 or F750_4210 or F750_4211 or F750_4464 or F750_4808 or F750_6601 | -
Succinate:ubiquinone oxidoreductase | succinate(2-) + Ubiquinone <=> Ubiquinol + fumarate(2-) | intracellular | 1.3.5.1 | F750_4406 or F750_4407 or F750_4408 or F750_4409 or F750_6582 or F750_6583 or F750_6584 or F750_7034 | -
(S)-malate hydro-lyase (fumarate-forming) | H2O + fumarate(2-) <=> (S)-malate | intracellular | 4.2.1.2 | F750_4583 or F750_4584 | -
(S)-malate:NAD+ oxidoreductase | H(+) + NADH(2-) + oxaloacetate <=> NAD(+) + (S)-malate | intracellular | 1.1.1.299, 1.1.1.37, 1.1.1.38 | F750_4388 | -
enzyme N6-(dihydrolipoyl)lysine:NAD+ oxidoreductase | H(+) + NADH(2-) + Enzyme N6-(lipoyl)lysine <=> dihydrolipoylprotein + NAD(+) | intracellular | 1.8.1.4 | F750_2038 or F750_4464 or F750_6601 or F750_2039 or F750_2040 or F750_4210 or F750_4211 or F750_4808 or F750_0079 or F750_0080 or F750_0081 or F750_2042 or F750_2239 or F750_3504 or F750_3505 or F750_3506 or F750_3519 or F750_3520 or F750_3521 | -
acetyl-CoA:enzyme N6-(dihydrolipoyl)lysine S-acetyltransferase | dihydrolipoylprotein + acetyl-CoA(4-) <=> CoA + [Dihydrolipoyllysine-residue acetyltransferase] S-acetyldihydrolipoyllysine | intracellular | 2.3.1.12 | F750_0081 or F750_3504 or F750_3519 or F750_0079 or F750_0080 or F750_2038 or F750_2042 or F750_2239 or F750_3505 or F750_3506 or F750_3520 or F750_3521 or F750_4464 or F750_6601 | -
Isocitrate:NAD+ oxidoreductase (decarboxylating) | NAD(+) + isocitrate(3-) <=> NADH(2-) + CO(2) + 2-oxoglutarate | intracellular | 1.1.1.286, 1.1.1.41 | F750_5906 | -
pyruvate:ferredoxin 2-oxidoreductase (CoA-acetylating) | H(+) + CO(2) + reduced ferredoxin + acetyl-CoA(4-) <=> CoA + oxidized ferredoxin + pyruvate | intracellular | 1.2.7.-, 1.2.7.1 | F750_0079 or F750_0080 or F750_0081 or F750_2038 or F750_2042 or F750_2239 or F750_3504 or F750_3505 or F750_3506 or F750_3519 or F750_3520 or F750_3521 or F750_4464 or F750_6601 | -
ATP:oxaloacetate carboxy-lyase (transphosphorylating;phosphoenolpyruvate-forming) | CO(2) + ADP + phosphoenolpyruvate <=> ATP + oxaloacetate | intracellular | 4.1.1.49 | F750_2970 or F750_4521 | -
acetyl-CoA:oxaloacetate C-acetyltransferase (thioester-hydrolysing) | H2O + acetyl-CoA(4-) + oxaloacetate <=> H(+) + CoA + citrate | intracellular | 2.3.3.1, 2.3.3.3, 4.1.3.7 | F750_2541 or F750_4128 or F750_5343 or F750_5344 or F750_1886 or F750_5947 | -
citrate hydro-lyase (cis-aconitate-forming) | H2O + cis-aconitate(3-) <=> citrate | intracellular | 4.2.1.3, 4.2.1.4 | F750_5581 | -
acetyl-CoA:oxaloacetate C-acetyltransferase [(pro-S)-carboxymethyl-forming, ADP-phosphorylating] | CoA + citrate + ATP <=> acetyl-CoA(4-) + oxaloacetate + ADP + phosphate | intracellular | 2.3.3.8, 4.1.3.6 | F750_2541 or F750_4128 or F750_5343 or F750_5344 or F750_1886 or F750_5947 | -
Isocitrate:NADP+ oxidoreductase | H(+) + oxalatosuccinate(3-) + NADPH <=> NADP(+) + isocitrate(3-) | intracellular | 1.1.1.42 | F750_5906 | -
isocitrate hydro-lyase (cis-aconitate-forming) | H2O + cis-aconitate(3-) <=> isocitrate(3-) | intracellular | 4.2.1.3 | F750_5581 | -

Genes: F750_0079, F750_0080, F750_2042, F750_2239, F750_3505, F750_3506, F750_3520, F750_3521, F750_2576, F750_5008, F750_5009, F750_7004, F750_0081, F750_2038, F750_3504, F750_3519, F750_4464, F750_6601, F750_2039, F750_2040, F750_4210, F750_4211, F750_4808, F750_4521, F750_2970, F750_4376, F750_4377, F750_5906, F750_4583, F750_4584, F750_5581, F750_2541, F750_4128, F750_5343, F750_5344, F750_1886, F750_5947, F750_4388, F750_4406, F750_4407, F750_4408, F750_4409, F750_6582, F750_6583, F750_6584, F750_7034